Fatty acid elongation in Micromonospora aurantiaca (strain ATCC 27029 / DSM 43813 / JCM 10878 / NBRC 16125 / INA 9442)
Subsystem of Path2Models BMID000000141622, a genome-scale metabolic model of Micromonospora aurantiaca (strain ATCC 27029 / DSM 43813 / JCM 10878 / NBRC 16125 / INA 9442). It holds 26 reactions and 34 genes.
The model assigns no subsystems; reactions are grouped by the KEGG pathway of their KEGG reaction, so a group may be only a fragment of its pathway. Arrows are two-way because the pipeline did not curate directions.

reaction | equation | compartment | EC | gene rule | PMID
MNXR343_i: butanoyl-CoA:acetyl-CoA C-butanoyltransferase | CoA + 3-oxohexanoyl-CoA <-> acetyl-CoA(4-) + butanoyl-CoA | intracellular | 2.3.1.155, 2.3.1.16, 2.3.1.9 | Micau_0206 or Micau_0914 or Micau_2141 or Micau_3776 or Micau_5099 or Micau_1622 or Micau_6167 | -
MNXR344_i: Hexanoyl-CoA:acetyl-CoA C-acyltransferase | CoA + 3-oxooctanoyl-CoA <-> acetyl-CoA(4-) + hexanoyl-CoA | intracellular | 2.3.1.155, 2.3.1.16, 2.3.1.9 | Micau_1622 or Micau_6167 | -
MNXR345_i: Octanoyl-CoA:acetyl-CoA C-acyltransferase | CoA + 3-oxodecanoyl-CoA <-> acetyl-CoA(4-) + octanoyl-CoA(4-) | intracellular | 2.3.1.155, 2.3.1.16, 2.3.1.9 | Micau_1622 or Micau_6167 | -
MNXR346_i: Decanoyl-CoA:acetyl-CoA C-acyltransferase | CoA + 3-oxolauroyl-CoA <-> acetyl-CoA(4-) + decanoyl-CoA | intracellular | 2.3.1.155, 2.3.1.16, 2.3.1.9 | Micau_1622 or Micau_6167 | -
MNXR347_i: Lauroyl-CoA:acetyl-CoA C-acyltransferase | CoA + 3-oxotetradecanoyl-CoA <-> acetyl-CoA(4-) + lauroyl-CoA(4-) | intracellular | 2.3.1.155, 2.3.1.16, 2.3.1.9 | Micau_1622 or Micau_6167 | -
MNXR348_i: myristoyl-CoA:acetylCoA C-myristoyltransferase | CoA + 3-oxopalmitoyl-CoA(4-) <-> acetyl-CoA(4-) + myristoyl-CoA(4-) | intracellular | 2.3.1.155, 2.3.1.16, 2.3.1.9 | Micau_1622 or Micau_6167 | -
MNXR15513_i: trans-Tetradec-2-enoyl-CoA reductase | H(+) + NADPH + trans-tetradec-2-enoyl-CoA <-> myristoyl-CoA(4-) + NADP(+) | intracellular | 1.3.1.38, 1.3.1.8 | Micau_0196 or Micau_1667 or Micau_2615 or Micau_3812 or Micau_5910 | -
MNXR14765_i: hexadecanoyl-CoA:NADP+ trans-2-oxidoreductase | H(+) + (E)-hexadec-2-enoyl-CoA + NADPH <-> NADP(+) + palmitoyl-CoA | intracellular | 1.3.1.38, 1.3.1.8 | Micau_0196 or Micau_1667 or Micau_2615 or Micau_3812 or Micau_5910 | -
MNXR15466_i: trans-Dodec-2-enoyl-CoA reductase | H(+) + NADPH + trans-dodec-2-enoyl-CoA(4-) <-> lauroyl-CoA(4-) + NADP(+) | intracellular | 1.3.1.38, 1.3.1.8 | Micau_0196 or Micau_1667 or Micau_2615 or Micau_3812 or Micau_5910 | -
MNXR15771_i: trans-Dec-2-enoyl-CoA reductase | H(+) + trans-dec-2-enoyl-CoA + NADPH <-> decanoyl-CoA + NADP(+) | intracellular | 1.3.1.38, 1.3.1.8 | Micau_0196 or Micau_1667 or Micau_2615 or Micau_3812 or Micau_5910 | -
MNXR11079_i: trans-Oct-2-enoyl-CoA reductase | H(+) + NADPH + trans-oct-2-enoyl-CoA <-> octanoyl-CoA(4-) + NADP(+) | intracellular | 1.3.1.38, 1.3.1.8 | Micau_0196 or Micau_1667 or Micau_2615 or Micau_3812 or Micau_5910 | -
MNXR11078_i: trans-Hex-2-enoyl-CoA reductase | H(+) + NADPH + trans-hex-2-enoyl-CoA <-> NADP(+) + hexanoyl-CoA | intracellular | 1.3.1.38, 1.3.1.8 | Micau_0196 or Micau_1667 or Micau_2615 or Micau_2714 or Micau_3812 or Micau_5910 | -
MNXR47439_i: acyl-CoA:NADP+ 2-oxidoreductase | H(+) + trans-2,3-didehydroacyl-CoA + NADPH <-> acyl-CoA + NADP(+) | intracellular | 1.3.1.37, 1.3.1.38, 1.3.1.8, 1.3.1.93 | MetaCyc_GHOD_5146_MONOMER | -
MNXR1988_i: Palmitoyl-CoA hydrolase | H2O + palmitoyl-CoA <-> H(+) + palmitate + CoA | intracellular | 3.1.2.2, 3.1.2.22 | Micau_4401 or Micau_2761 or Micau_4439 or Micau_4548 or Micau_5648 | -
MNXR2901_i: (S)-hydroxyhexanoyl-CoA:NAD+ oxidoreductase | H(+) + NADH(2-) + 3-oxohexanoyl-CoA <-> (S)-3-hydroxyhexanoyl-CoA + NAD(+) | intracellular | 1.1.1.211, 1.1.1.35 | Micau_2142 | -
MNXR1866_i: (S)-Hydroxyhexanoyl-CoA hydro-lyase | H2O + trans-hex-2-enoyl-CoA <-> (S)-3-hydroxyhexanoyl-CoA | intracellular | 4.2.1.-, 4.2.1.17, 4.2.1.74 | Micau_0249 or Micau_2142 or Micau_3782 | -
MNXR2902_i: (S)-hydroxyoctanoyl-CoA:NAD+ oxidoreductase | H(+) + NADH(2-) + 3-oxooctanoyl-CoA <-> (S)-3-hydroxyoctanoyl-CoA + NAD(+) | intracellular | 1.1.1.211, 1.1.1.35 | Micau_2142 | -
MNXR1867_i: (S)-Hydroxyoctanoyl-CoA hydro-lyase | H2O + trans-oct-2-enoyl-CoA <-> (S)-3-hydroxyoctanoyl-CoA | intracellular | 4.2.1.17, 4.2.1.74 | Micau_0249 or Micau_2142 or Micau_3782 | -
MNXR2903_i: (S)-hydroxydecanoyl-CoA:NAD+ oxidoreductase | H(+) + NADH(2-) + 3-oxodecanoyl-CoA <-> (S)-3-hydroxydecanoyl-CoA + NAD(+) | intracellular | 1.1.1.211, 1.1.1.35 | Micau_2142 | -
MNXR1868_i: (S)-Hydroxydecanoyl-CoA hydro-lyase | H2O + trans-dec-2-enoyl-CoA <-> (S)-3-hydroxydecanoyl-CoA | intracellular | 4.2.1.17, 4.2.1.74 | Micau_0249 or Micau_2142 or Micau_3782 or MetaCyc_GHOD_233_MONOMER or MetaCyc_GHOD_256_MONOMER or MetaCyc_GHOD_670_MONOMER or MetaCyc_GHOD_1265_MONOMER or MetaCyc_GHOD_2175_MONOMER or MetaCyc_GHOD_3804_MONOMER or MetaCyc_GHOD_3805_MONOMER or MetaCyc_GHOD_3816_MONOMER or MetaCyc_GHOD_3932_MONOMER or MetaCyc_GHOD_4337_MONOMER or MetaCyc_GHOD_4894_MONOMER or MetaCyc_GHOD_5845_MONOMER | -
MNXR2904_i: (S)-3-hydroxydodecanoyl-CoA:NAD+ oxidoreductase | H(+) + NADH(2-) + 3-oxolauroyl-CoA <-> (S)-3-hydroxylauroyl-CoA + NAD(+) | intracellular | 1.1.1.211, 1.1.1.35 | Micau_2142 | -
MNXR1869_i: (S)-3-Hydroxydodecanoyl-CoA hydro-lyase | H2O + trans-dodec-2-enoyl-CoA(4-) <-> (S)-3-hydroxylauroyl-CoA | intracellular | 4.2.1.17, 4.2.1.74 | Micau_0249 or Micau_2142 or Micau_3782 | -
MNXR2905_i: (S)-3-Hydroxytetradecanoyl-CoA:NAD+ oxidoreductase | H(+) + NADH(2-) + 3-oxotetradecanoyl-CoA <-> (S)-3-hydroxytetradecanoyl-CoA + NAD(+) | intracellular | 1.1.1.211, 1.1.1.35 | Micau_2142 | -
MNXR1870_i: (S)-3-Hydroxytetradecanoyl-CoA hydro-lyase | H2O + trans-tetradec-2-enoyl-CoA <-> (S)-3-hydroxytetradecanoyl-CoA | intracellular | 4.2.1.17, 4.2.1.74 | Micau_0249 or Micau_2142 or Micau_3782 | -
MNXR2906_i: (S)-3-Hydroxyhexadecanoyl-CoA:NAD+ oxidoreductase | H(+) + NADH(2-) + 3-oxopalmitoyl-CoA(4-) <-> NAD(+) + (S)-3-hydroxypalmitoyl-CoA | intracellular | 1.1.1.211, 1.1.1.35 | Micau_2142 | -
MNXR1871_i: (S)-3-Hydroxyhexadecanoyl-CoA hydro-lyase | H2O + (E)-hexadec-2-enoyl-CoA <-> (S)-3-hydroxypalmitoyl-CoA | intracellular | 4.2.1.17, 4.2.1.74 | Micau_0249 or Micau_2142 or Micau_3782 | -

Genes: Micau_0206, Micau_0914, Micau_2141, Micau_3776, Micau_5099, Micau_1622, Micau_6167, Micau_2142, Micau_0249, Micau_3782, MetaCyc_GHOD_233_MONOMER, MetaCyc_GHOD_256_MONOMER, MetaCyc_GHOD_670_MONOMER, MetaCyc_GHOD_1265_MONOMER, MetaCyc_GHOD_2175_MONOMER, MetaCyc_GHOD_3804_MONOMER, MetaCyc_GHOD_3805_MONOMER, MetaCyc_GHOD_3816_MONOMER, MetaCyc_GHOD_3932_MONOMER, MetaCyc_GHOD_4337_MONOMER, MetaCyc_GHOD_4894_MONOMER, MetaCyc_GHOD_5845_MONOMER, Micau_4401, Micau_2761, Micau_4439, Micau_4548, Micau_5648, Micau_0196, Micau_1667, Micau_2615, Micau_3812, Micau_5910, Micau_2714, MetaCyc_GHOD_5146_MONOMER